A KEGG organism pathway
Organism: Fuerstiella marisgermanici (Prokaryotes > Bacteria > Planctomycetota > Fuerstiella)
Derived from the reference map by orthology, which does not show that the pathway is active here.

Reaction sequence 1
(1) L-Glutamyl-tRNA(Glu) => (S)-4-Amino-5-oxopentanoate. L-Glutamyl-tRNA(Glu) + NADPH + H+ <=> (S)-4-Amino-5-oxopentanoate + tRNA(Glu) + NADP+ (R04109, EC 1.2.1.70). Catalysed by glutamyl-tRNA reductase: hemA (Fuma_03836).
(2) (S)-4-Amino-5-oxopentanoate => 5-Aminolevulinate. 5-Aminolevulinate <=> (S)-4-Amino-5-oxopentanoate (R02272, EC 5.4.3.8). Catalysed by glutamate-1-semialdehyde 2,1-aminomutase: hemL (Fuma_00030), kanB (Fuma_06194).
(3) 5-Aminolevulinate => Porphobilinogen. 2 5-Aminolevulinate <=> Porphobilinogen + 2 H2O (R00036, EC 4.2.1.24). Catalysed by porphobilinogen synthase: hemB (Fuma_02754).
(4) Porphobilinogen => Hydroxymethylbilane. 4 Porphobilinogen + H2O <=> Hydroxymethylbilane + 4 Ammonia (R00084, EC 2.5.1.61). Catalysed by hydroxymethylbilane synthase: hemC (Fuma_00258).
(5) Hydroxymethylbilane => Uroporphyrinogen III. Hydroxymethylbilane <=> Uroporphyrinogen III + H2O (R03165, EC 4.2.1.75). Catalysed by uroporphyrinogen-III synthase: Fuma_04069; uroporphyrinogen III methyltransferase / synthase: nasF (Fuma_04405).
(6) Uroporphyrinogen III => Coproporphyrinogen III. Uroporphyrinogen III <=> Coproporphyrinogen III + 4 CO2 (R03197, EC 4.1.1.37). Catalysed by uroporphyrinogen decarboxylase: hemE (Fuma_03391).
(7) Coproporphyrinogen III => Coproporphyrin III. Coproporphyrinogen III + 3 Oxygen <=> Coproporphyrin III + 3 Hydrogen peroxide (R04178, EC 1.3.3.15). Catalysed by protoporphyrinogen/coproporphyrinogen III oxidase: hemY_2 (Fuma_03390).
(8) Coproporphyrin III => Fe-coproporphyrin III. Fe-coproporphyrin III + 2 H+ <=> Coproporphyrin III + Fe2+ (R11329, EC 4.99.1.9). Catalysed by protoporphyrin/coproporphyrin ferrochelatase: hemH (Fuma_03478).
(9) Fe-coproporphyrin III => Heme. Fe-coproporphyrin III + 2 Hydrogen peroxide <=> Heme + 2 CO2 + 4 H2O (R11522, EC 1.3.98.5). Catalysed by hydrogen peroxide-dependent heme synthase: Fuma_03866.

Reaction sequence 2
(1) Chorismate => 3-[(1-Carboxyvinyl)oxy]benzoate. Chorismate <=> 3-[(1-Carboxyvinyl)oxy]benzoate + H2O (R10666, EC 4.2.1.151). Catalysed by chorismate dehydratase: Fuma_04073.
(2) 3-[(1-Carboxyvinyl)oxy]benzoate => 6-Amino-6-deoxyfutalosine. S-Adenosyl-L-methionine + 3-[(1-Carboxyvinyl)oxy]benzoate + H2O <=> 6-Amino-6-deoxyfutalosine + L-Methionine + HCO3- (R10667, EC 2.5.1.120). Catalysed by aminodeoxyfutalosine synthase: Fuma_00537.
(3) 6-Amino-6-deoxyfutalosine => Futalosine. 6-Amino-6-deoxyfutalosine + H2O <=> Futalosine + Ammonia (R10695, EC 3.5.4.40). Catalysed by aminodeoxyfutalosine deaminase: Fuma_00618.
(4) Futalosine => Dehypoxanthine futalosine. Futalosine + H2O <=> Dehypoxanthine futalosine + Hypoxanthine (R08587, EC 3.2.2.26). Catalysed by futalosine hydrolase: Fuma_02702.
(5) Dehypoxanthine futalosine => Cyclic dehypoxanthine futalosine. Dehypoxanthine futalosine + S-Adenosyl-L-methionine <=> Cyclic dehypoxanthine futalosine + 5'-Deoxyadenosine + L-Methionine (R08588, EC 1.21.98.1). Catalysed by cyclic dehypoxanthinyl futalosine synthase: Fuma_04072.
(6) Cyclic dehypoxanthine futalosine => 1,4-Dihydroxy-6-naphthoate. Cyclic dehypoxanthine futalosine <=> 1,4-Dihydroxy-6-naphthoate + Glycerone (R08589, EC 4.1.99.29). Catalysed by 5,8-dihydroxy-2-naphthoate synthase: Fuma_02703.

Reaction sequence 3
(1) UMP <=> UDP. ATP + UMP <=> ADP + UDP (R00158, EC 2.7.4.14, 2.7.4.22). Catalysed by uridylate kinase: pyrH (Fuma_00024); UMP-CMP kinase: adk_1 (Fuma_00485).
(2) UDP <=> UTP. ATP + UDP <=> ADP + UTP (R00156, EC 2.7.4.6). Catalysed by nucleoside-diphosphate kinase: ndk (Fuma_05932).
(3) UTP => CTP. ATP + UTP + Ammonia <=> ADP + Orthophosphate + CTP (R00571, EC 6.3.4.2). Catalysed by CTP synthase: pyrG (Fuma_00744). Alternatively: ATP + UTP + L-Glutamine + H2O <=> ADP + Orthophosphate + CTP + L-Glutamate (R00573, EC 6.3.4.2). Catalysed by CTP synthase: pyrG.
(4) CTP <=> CDP. ATP + CDP <=> ADP + CTP (R00570, EC 2.7.4.6). Catalysed by nucleoside-diphosphate kinase: ndk.

Reaction sequence 4
(1) L-Aspartate => Iminoaspartate. L-Aspartate + Oxygen <=> Iminoaspartate + Hydrogen peroxide (R00481, EC 1.4.3.16). Catalysed by L-aspartate oxidase: nadB (Fuma_04092).
(2) Iminoaspartate => Quinolinate. Quinolinate + 2 H2O + Orthophosphate <=> Iminoaspartate + Glycerone phosphate (R04292, EC 2.5.1.72). Catalysed by quinolinate synthase: nadA (Fuma_00887).
(3) Quinolinate => Nicotinate D-ribonucleotide. Nicotinate D-ribonucleotide + Diphosphate + CO2 <=> Quinolinate + 5-Phospho-alpha-D-ribose 1-diphosphate (R03348, EC 2.4.2.19). Catalysed by nicotinate-nucleotide pyrophosphorylase (carboxylating): nadC (Fuma_00372).
(4) Nicotinate D-ribonucleotide => Deamino-NAD+. ATP + Nicotinate D-ribonucleotide <=> Diphosphate + Deamino-NAD+ (R03005, EC 2.7.7.18). Catalysed by nicotinate-nucleotide adenylyltransferase: nadD (Fuma_03529).
(5) Deamino-NAD+ => NAD+. ATP + Deamino-NAD+ + L-Glutamine + H2O <=> AMP + Diphosphate + NAD+ + L-Glutamate (R00257, EC 6.3.5.1). Catalysed by NAD+ synthase (glutamine-hydrolysing): nadE (Fuma_03243).

Reaction sequence 5
(1) Pantothenate => D-4'-Phosphopantothenate. ATP + Pantothenate <=> ADP + D-4'-Phosphopantothenate (R03018, EC 2.7.1.33). Catalysed by type III pantothenate kinase: coaX (Fuma_00188).
(2) D-4'-Phosphopantothenate => (R)-4'-Phosphopantothenoyl-L-cysteine. CTP + D-4'-Phosphopantothenate + L-Cysteine <=> CMP + Diphosphate + (R)-4'-Phosphopantothenoyl-L-cysteine (R04231, EC 6.3.2.5). Catalysed by phosphopantothenoylcysteine decarboxylase / phosphopantothenate---cysteine ligase: coaBC_2 (Fuma_01804).
(3) (R)-4'-Phosphopantothenoyl-L-cysteine => Pantetheine 4'-phosphate. (R)-4'-Phosphopantothenoyl-L-cysteine <=> Pantetheine 4'-phosphate + CO2 (R03269, EC 4.1.1.36). Catalysed by phosphopantothenoylcysteine decarboxylase / phosphopantothenate---cysteine ligase: coaBC_2.
(4) Pantetheine 4'-phosphate => Dephospho-CoA. ATP + Pantetheine 4'-phosphate <=> Diphosphate + Dephospho-CoA (R03035, EC 2.7.7.3). Catalysed by pantetheine-phosphate adenylyltransferase: coaD (Fuma_00993).
(5) Dephospho-CoA => CoA. ATP + Dephospho-CoA <=> ADP + CoA (R00130, EC 2.7.1.24). Catalysed by dephospho-CoA kinase: coaE (Fuma_00608).

Reaction sequence 6
(1) Pimeloyl-[acyl-carrier protein] => 8-Amino-7-oxononanoate. Pimeloyl-[acyl-carrier protein] + L-Alanine <=> 8-Amino-7-oxononanoate + Acyl-carrier protein + CO2 (R10124, EC 2.3.1.47). Catalysed by 8-amino-7-oxononanoate synthase: bioF (Fuma_01669).
(2) New starting compound: Pimeloyl-CoA => 8-Amino-7-oxononanoate. Pimeloyl-CoA + L-Alanine <=> 8-Amino-7-oxononanoate + CoA + CO2 (R03210, EC 2.3.1.47). Catalysed by 8-amino-7-oxononanoate synthase: bioF.
(3) 8-Amino-7-oxononanoate => 7,8-Diaminononanoate. S-Adenosyl-L-methionine + 8-Amino-7-oxononanoate <=> S-Adenosyl-4-methylthio-2-oxobutanoate + 7,8-Diaminononanoate (R03231, EC 2.6.1.62). Catalysed by adenosylmethionine---8-amino-7-oxononanoate aminotransferase: bioK (Fuma_03351).
(4) 7,8-Diaminononanoate => Dethiobiotin. ATP + 7,8-Diaminononanoate + CO2 <=> ADP + Orthophosphate + Dethiobiotin (R03182, EC 6.3.3.3). Catalysed by dethiobiotin synthetase: bioD (Fuma_04112).
(5) Dethiobiotin => Biotin. Dethiobiotin + Sulfur donor + 2 S-Adenosyl-L-methionine + 2 e- + 2 H+ <=> Biotin + 2 L-Methionine + 2 5'-Deoxyadenosine (R01078, EC 2.8.1.6). Catalysed by biotin synthase: bioB (Fuma_04106).

Reaction sequence 7
(1) GTP => (8S)-3',8-Cyclo-7,8-dihydroguanosine 5'-triphosphate. GTP + S-Adenosyl-L-methionine + Reduced acceptor <=> (8S)-3',8-Cyclo-7,8-dihydroguanosine 5'-triphosphate + 5'-Deoxyadenosine + L-Methionine + Acceptor (R09394, EC 4.1.99.22). Catalysed by GTP 3',8-cyclase: moaA_1 (Fuma_03308).
(2) (8S)-3',8-Cyclo-7,8-dihydroguanosine 5'-triphosphate => Precursor Z. (8S)-3',8-Cyclo-7,8-dihydroguanosine 5'-triphosphate + H2O <=> Precursor Z + Diphosphate (R11372, EC 4.6.1.17). Catalysed by cyclic pyranopterin monophosphate synthase: moaC (Fuma_01643).
(3) Precursor Z => Molybdopterin. Precursor Z + 2 Thiocarboxy-[sulfur-carrier protein] <=> Molybdopterin + 2 Sulfur-carrier protein (R09395, EC 2.8.1.12). Catalysed by molybdopterin synthase catalytic subunit: moaE (Fuma_03307).
(4) Molybdopterin => Adenylated molybdopterin. ATP + Molybdopterin <=> Diphosphate + Adenylated molybdopterin (R09726, EC 2.7.7.75). Catalysed by molybdopterin adenylyltransferase: mog (Fuma_00017).
(5) Adenylated molybdopterin => Molybdoenzyme molybdenum cofactor. Adenylated molybdopterin + Molybdate <=> Molybdoenzyme molybdenum cofactor + AMP + H2O (R09735, EC 2.10.1.1). Catalysed by molybdopterin molybdotransferase: moeA (Fuma_00634).

Reaction sequence 8
(1) IMP => N6-(1,2-Dicarboxyethyl)-AMP. GTP + IMP + L-Aspartate <=> GDP + Orthophosphate + N6-(1,2-Dicarboxyethyl)-AMP (R01135, EC 6.3.4.4). Catalysed by adenylosuccinate synthase: purA (Fuma_05937).
(2) N6-(1,2-Dicarboxyethyl)-AMP => AMP. N6-(1,2-Dicarboxyethyl)-AMP <=> Fumarate + AMP (R01083, EC 4.3.2.2). Catalysed by adenylosuccinate lyase: purB (Fuma_01567).
(3) AMP => ADP. ATP + AMP <=> 2 ADP (R00127, EC 2.7.4.3). Catalysed by adenylate kinase: adk_2 (Fuma_01580).
(4) ADP => ATP. ATP + NDP <=> ADP + Nucleoside triphosphate (R00331, EC 2.7.4.6). Catalysed by nucleoside-diphosphate kinase: ndk.

Reaction sequence 9
(1) Octanoyl-[acp] => [Lipoyl-carrier protein E2]-N6-octanoyl-L-lysine. Octanoyl-[acp] + Lipoyl-carrier protein E2 <=> [Lipoyl-carrier protein E2]-N6-octanoyl-L-lysine + Acyl-carrier protein (R12427, EC 2.3.1.181). Catalysed by lipoyl(octanoyl) transferase: lipB (Fuma_04430).
(2) [Lipoyl-carrier protein E2]-N6-octanoyl-L-lysine => Enzyme N6-(dihydrolipoyl)lysine. [Lipoyl-carrier protein E2]-N6-octanoyl-L-lysine + [Fe-S] cluster scaffold protein carrying a [4Fe-4S]2+ cluster + 2 S-Adenosyl-L-methionine + 2 Reduced [2Fe-2S] ferredoxin + 8 H+ <=> Enzyme N6-(dihydrolipoyl)lysine + [Fe-S] cluster scaffold protein + 2 Hydrogen sulfide + 4 Fe2+ + 2 L-Methionine + 2 5'-Deoxyadenosine + 2 Oxidized [2Fe-2S] ferredoxin (R12423, EC 2.8.1.8). Catalysed by lipoyl synthase: lipA (Fuma_04431).
(3) From the substrate of step 1: Octanoyl-[acp] => [Glycine cleavage system H]-N6-octanoyl-L-lysine. Octanoyl-[acp] + Glycine cleavage system H <=> [Glycine cleavage system H]-N6-octanoyl-L-lysine + Acyl-carrier protein (R12428, EC 2.3.1.181). Catalysed by lipoyl(octanoyl) transferase: lipB; lipoyl(octanoyl) transferase: lipM (Fuma_01453).
(4) [Glycine cleavage system H]-N6-octanoyl-L-lysine => Dihydrolipoylprotein. [Glycine cleavage system H]-N6-octanoyl-L-lysine + [Fe-S] cluster scaffold protein carrying a [4Fe-4S]2+ cluster + 2 S-Adenosyl-L-methionine + 2 Reduced [2Fe-2S] ferredoxin + 8 H+ <=> Dihydrolipoylprotein + [Fe-S] cluster scaffold protein + 2 Hydrogen sulfide + 4 Fe2+ + 2 L-Methionine + 2 5'-Deoxyadenosine + 2 Oxidized [2Fe-2S] ferredoxin (R12424, EC 2.8.1.8). Catalysed by lipoyl synthase: lipA.

Reaction sequence 10
(1) L-Glutamate => gamma-L-Glutamyl-L-cysteine. ATP + L-Glutamate + L-Cysteine <=> ADP + Orthophosphate + gamma-L-Glutamyl-L-cysteine (R00894, EC 6.3.2.2). Catalysed by glutamate---cysteine ligase: gshA (Fuma_01853).
(2) gamma-L-Glutamyl-L-cysteine => Glutathione. ATP + gamma-L-Glutamyl-L-cysteine + Glycine <=> ADP + Orthophosphate + Glutathione (R00497, EC 6.3.2.3). Catalysed by glutathione synthase: gshB (Fuma_03157).

Reaction sequence 11 (genes listed for only part of it)
(1) L-Glutamate => L-Glutamyl-tRNA(Glu). tRNA(Glu) + L-Glutamate + ATP <=> L-Glutamyl-tRNA(Glu) + Diphosphate + AMP (R05578, EC 6.1.1.17). Catalysed by glutamyl-tRNA synthetase: gltX (Fuma_03176).
(2) L-Glutamyl-tRNA(Glu) => (S)-4-Amino-5-oxopentanoate. Reaction R04109 (hemA), as in step 1 of reaction sequence 1.
(3) (S)-4-Amino-5-oxopentanoate => 5-Aminolevulinate. Reaction R02272 (hemL, kanB), as in step 2 of reaction sequence 1.
(4) 5-Aminolevulinate => Porphobilinogen. Reaction R00036 (hemB), as in step 3 of reaction sequence 1.
(5) Porphobilinogen => Hydroxymethylbilane. Reaction R00084 (hemC), as in step 4 of reaction sequence 1.
(6) Hydroxymethylbilane => Uroporphyrinogen III. Reaction R03165 (Fuma_04069, nasF), as in step 5 of reaction sequence 1.
(7) Uroporphyrinogen III => Coproporphyrinogen III. Reaction R03197 (hemE), as in step 6 of reaction sequence 1.
(8) Coproporphyrinogen III => Protoporphyrinogen IX. Reaction R03220 or R06895. No gene is listed for this step.
(9) Protoporphyrinogen IX => Protoporphyrin. Protoporphyrinogen IX + 3 Oxygen <=> Protoporphyrin + 3 Hydrogen peroxide (R03222, EC 1.3.3.4). Catalysed by protoporphyrinogen/coproporphyrinogen III oxidase: hemY_2.
(10) Protoporphyrin => Heme. Protoporphyrin + Fe2+ <=> Heme + 2 H+ (R00310, EC 4.98.1.1). Catalysed by protoporphyrin/coproporphyrin ferrochelatase: hemH.

Reaction sequence 12 (genes listed for only part of it)
(1) GTP => 2,5-Diamino-6-(5-phospho-D-ribosylamino)pyrimidin-4(3H)-one. GTP + 4 H2O <=> Formate + 2,5-Diamino-6-(5-phospho-D-ribosylamino)pyrimidin-4(3H)-one + 2 Orthophosphate (R00425, EC 3.5.4.25). Catalysed by 3,4-dihydroxy 2-butanone 4-phosphate synthase / GTP cyclohydrolase II: ribBA (Fuma_06452).
(2) 2,5-Diamino-6-(5-phospho-D-ribosylamino)pyrimidin-4(3H)-one => 5-Amino-6-(5'-phosphoribosylamino)uracil. 2,5-Diamino-6-(5-phospho-D-ribosylamino)pyrimidin-4(3H)-one + H2O <=> 5-Amino-6-(5'-phosphoribosylamino)uracil + Ammonia (R03459, EC 3.5.4.26). Catalysed by diaminohydroxyphosphoribosylaminopyrimidine deaminase / 5-amino-6-(5-phosphoribosylamino)uracil reductase: ribD (Fuma_04458).
(3) 5-Amino-6-(5'-phosphoribosylamino)uracil => 5-Amino-6-(5'-phospho-D-ribitylamino)uracil. 5-Amino-6-(5'-phospho-D-ribitylamino)uracil + NADP+ <=> 5-Amino-6-(5'-phosphoribosylamino)uracil + NADPH + H+ (R03458, EC 1.1.1.193). Catalysed by diaminohydroxyphosphoribosylaminopyrimidine deaminase / 5-amino-6-(5-phosphoribosylamino)uracil reductase: ribD.
(4) 5-Amino-6-(5'-phospho-D-ribitylamino)uracil => 5-Amino-6-(1-D-ribitylamino)uracil. Reaction R07280. No gene is listed for this step.
(5) New starting compound: D-Ribulose 5-phosphate => L-3,4-Dihydroxybutan-2-one 4-phosphate. D-Ribulose 5-phosphate <=> L-3,4-Dihydroxybutan-2-one 4-phosphate + Formate (R07281, EC 4.1.99.12). Catalysed by 3,4-dihydroxy 2-butanone 4-phosphate synthase / GTP cyclohydrolase II: ribBA.
(6) 5-Amino-6-(1-D-ribitylamino)uracil + L-3,4-Dihydroxybutan-2-one 4-phosphate => 6,7-Dimethyl-8-(D-ribityl)lumazine. 5-Amino-6-(1-D-ribitylamino)uracil + L-3,4-Dihydroxybutan-2-one 4-phosphate <=> 6,7-Dimethyl-8-(D-ribityl)lumazine + 2 H2O + Orthophosphate (R04457, EC 2.5.1.78). Catalysed by 6,7-dimethyl-8-ribityllumazine synthase: ribH (Fuma_00610).
(7) 6,7-Dimethyl-8-(D-ribityl)lumazine => Riboflavin. 2 6,7-Dimethyl-8-(D-ribityl)lumazine <=> Riboflavin + 5-Amino-6-(1-D-ribitylamino)uracil (R00066, EC 2.5.1.9). Catalysed by riboflavin synthase: ribE (Fuma_04201).
(8) Riboflavin => FMN. ATP + Riboflavin <=> ADP + FMN (R00549, EC 2.7.1.26). Catalysed by riboflavin kinase / FMN adenylyltransferase: ribF (Fuma_04403).
(9) FMN => FAD. ATP + FMN <=> Diphosphate + FAD (R00161, EC 2.7.7.2). Catalysed by riboflavin kinase / FMN adenylyltransferase: ribF.

Reaction sequence 13 (genes listed for only part of it)
(1) Malonyl-[acyl-carrier protein] => Malonyl-[acp] methyl ester. Reaction R09543. No gene is listed for this step.
(2) Malonyl-[acp] methyl ester => 3-Ketoglutaryl-[acp] methyl ester. Malonyl-[acp] methyl ester + Malonyl-[acyl-carrier protein] <=> 3-Ketoglutaryl-[acp] methyl ester + CO2 + Acyl-carrier protein (R10115, EC 2.3.1.179, 2.3.1.41). Catalysed by 3-oxoacyl-[acyl-carrier-protein] synthase I: Fuma_03991; 3-oxoacyl-[acyl-carrier-protein] synthase II: kasB (Fuma_00706), fabF_1 (Fuma_02156), fabF_2 (Fuma_03389), fabF_3 (Fuma_03530), fabF_4 (Fuma_03820), fabF_5 (Fuma_04765), fabF_6 (Fuma_05786).
(3) 3-Ketoglutaryl-[acp] methyl ester => 3-Hydroxyglutaryl-[acp] methyl ester. 3-Ketoglutaryl-[acp] methyl ester + NADPH + H+ <=> 3-Hydroxyglutaryl-[acp] methyl ester + NADP+ (R10116, EC 1.1.1.100). Catalysed by 3-oxoacyl-[acyl-carrier protein] reductase: fabG_1 (Fuma_00343), fabG_2 (Fuma_01426), fabG_4 (Fuma_02153), fabG_6 (Fuma_03273), fabG_9 (Fuma_05930).
(4) 3-Hydroxyglutaryl-[acp] methyl ester => Enoylglutaryl-[acp] methyl ester. 3-Hydroxyglutaryl-[acp] methyl ester <=> Enoylglutaryl-[acp] methyl ester + H2O (R10117, EC 4.2.1.59). Catalysed by 3-hydroxyacyl-[acyl-carrier-protein] dehydratase: fabZ_1 (Fuma_00410), fabZ_2 (Fuma_02152), fabZ_3 (Fuma_02155), fabZ_4 (Fuma_05086).
(5) Enoylglutaryl-[acp] methyl ester => Glutaryl-[acp] methyl ester. Enoylglutaryl-[acp] methyl ester + NADPH + H+ <=> Glutaryl-[acp] methyl ester + NADP+ (R10118, EC 1.3.1.10). Catalysed by enoyl-[acyl-carrier protein] reductase I: fabI_1 (Fuma_04082), fabI_2 (Fuma_05045).
(6) Glutaryl-[acp] methyl ester => 3-Ketopimeloyl-[acp] methyl ester. Glutaryl-[acp] methyl ester + Malonyl-[acyl-carrier protein] <=> 3-Ketopimeloyl-[acp] methyl ester + CO2 + Acyl-carrier protein (R10119, EC 2.3.1.179, 2.3.1.41). Catalysed by 3-oxoacyl-[acyl-carrier-protein] synthase I: Fuma_03991; 3-oxoacyl-[acyl-carrier-protein] synthase II: kasB, fabF_1, fabF_2, fabF_3, fabF_4, fabF_5, fabF_6.
(7) 3-Ketopimeloyl-[acp] methyl ester => 3-Hydroxypimeloyl-[acp] methyl ester. 3-Ketopimeloyl-[acp] methyl ester + NADPH + H+ <=> 3-Hydroxypimeloyl-[acp] methyl ester + NADP+ (R10120, EC 1.1.1.100). Catalysed by 3-oxoacyl-[acyl-carrier protein] reductase: fabG_1, fabG_2, fabG_4, fabG_6, fabG_9.
(8) 3-Hydroxypimeloyl-[acp] methyl ester => Enoylpimeloyl-[acp] methyl ester. 3-Hydroxypimeloyl-[acp] methyl ester <=> Enoylpimeloyl-[acp] methyl ester + H2O (R10121, EC 4.2.1.59). Catalysed by 3-hydroxyacyl-[acyl-carrier-protein] dehydratase: fabZ_1, fabZ_2, fabZ_3, fabZ_4.
(9) Enoylpimeloyl-[acp] methyl ester => Pimeloyl-[acyl-carrier protein] methyl ester. Enoylpimeloyl-[acp] methyl ester + NADPH + H+ <=> Pimeloyl-[acyl-carrier protein] methyl ester + NADP+ (R10122, EC 1.3.1.10). Catalysed by enoyl-[acyl-carrier protein] reductase I: fabI_1, fabI_2.
(10) Pimeloyl-[acyl-carrier protein] methyl ester => Pimeloyl-[acyl-carrier protein]. Reaction R09725. No gene is listed for this step.

Reaction sequence 14
(1) L-Glutamine => Carbamoyl phosphate. 2 ATP + L-Glutamine + HCO3- + H2O <=> 2 ADP + Orthophosphate + L-Glutamate + Carbamoyl phosphate (R00575, EC 6.3.5.5). Catalysed by carbamoyl-phosphate synthase large subunit: carB (Fuma_02416); carbamoyl-phosphate synthase small subunit: carA (Fuma_05931).
(2) Carbamoyl phosphate => N-Carbamoyl-L-aspartate. Carbamoyl phosphate + L-Aspartate <=> Orthophosphate + N-Carbamoyl-L-aspartate (R01397, EC 2.1.3.2). Catalysed by aspartate carbamoyltransferase catalytic subunit: pyrB (Fuma_00377).
(3) N-Carbamoyl-L-aspartate => (S)-Dihydroorotate. (S)-Dihydroorotate + H2O <=> N-Carbamoyl-L-aspartate (R01993, EC 3.5.2.3). Catalysed by dihydroorotase: pyrC_1 (Fuma_00378), pyrC_2 (Fuma_03968).
(4) (S)-Dihydroorotate => Orotate. (S)-Dihydroorotate + Fumarate <=> Orotate + Succinate (R01867, EC 1.3.98.1). Catalysed by dihydroorotate dehydrogenase (fumarate): preA (Fuma_01332). Alternatively: (S)-Dihydroorotate + NAD+ <=> Orotate + H+ + NADH (R01869, EC 1.3.1.14). Catalysed by dihydroorotate dehydrogenase electron transfer subunit: pyrK (Fuma_04821); dihydroorotate dehydrogenase (NAD+) catalytic subunit: pyrD_1 (Fuma_02382), pyrD_2 (Fuma_03188).
(5) Orotate + 5-Phospho-alpha-D-ribose 1-diphosphate => Orotidine 5'-phosphate. Orotidine 5'-phosphate + Diphosphate <=> Orotate + 5-Phospho-alpha-D-ribose 1-diphosphate (R01870, EC 2.4.2.10). Catalysed by orotate phosphoribosyltransferase: pyrE (Fuma_05965).
(6) Orotidine 5'-phosphate => UMP. Orotidine 5'-phosphate <=> UMP + CO2 (R00965, EC 4.1.1.23). Catalysed by orotidine-5'-phosphate decarboxylase: Fuma_06396.

Reaction sequence 15 (genes listed for only part of it)
(1) L-Glutamyl-tRNA(Glu) => (S)-4-Amino-5-oxopentanoate. Reaction R04109 (hemA), as in step 1 of reaction sequence 1.
(2) (S)-4-Amino-5-oxopentanoate => 5-Aminolevulinate. Reaction R02272 (hemL, kanB), as in step 2 of reaction sequence 1.
(3) 5-Aminolevulinate => Porphobilinogen. Reaction R00036 (hemB), as in step 3 of reaction sequence 1.
(4) Porphobilinogen => Hydroxymethylbilane. Reaction R00084 (hemC), as in step 4 of reaction sequence 1.
(5) Hydroxymethylbilane => Uroporphyrinogen III. Reaction R03165 (Fuma_04069, nasF), as in step 5 of reaction sequence 1.
(6) Uroporphyrinogen III => Precorrin 2. 2 S-Adenosyl-L-methionine + Uroporphyrinogen III <=> 2 S-Adenosyl-L-homocysteine + Precorrin 2 (R03194, EC 2.1.1.107). Catalysed by uroporphyrinogen III methyltransferase / synthase: nasF.
(7) Precorrin 2 => Sirohydrochlorin. Reaction R03947. No gene is listed for this step.
(8) Sirohydrochlorin => Siroheme. Siroheme + 2 H+ <=> Fe2+ + Sirohydrochlorin (R02864, EC 4.99.1.4). Catalysed by sirohydrochlorin ferrochelatase: cbiX (Fuma_05043).

Reaction sequence 16 (genes listed for only part of it)
(1) Sulfur-carrier protein => Adenylyl-[sulfur-carrier protein]. Reaction R07459. No gene is listed for this step.
(2) Adenylyl-[sulfur-carrier protein] => Thiocarboxy-[sulfur-carrier protein]. Reaction R07461. No gene is listed for this step.
(3) New starting compound: Glycine => Iminoglycine. Glycine + Oxygen <=> Iminoglycine + Hydrogen peroxide (R07463, EC 1.4.3.19). Catalysed by glycine oxidase: hcnC (Fuma_05408).
(4) 1-Deoxy-D-xylulose 5-phosphate + Iminoglycine + Thiocarboxy-[sulfur-carrier protein] => 2-[(2R,5Z)-2-Carboxy-4-methylthiazol-5(2H)-ylidene]ethyl phosphate. 1-Deoxy-D-xylulose 5-phosphate + Iminoglycine + Thiocarboxy-[sulfur-carrier protein] <=> 2-[(2R,5Z)-2-Carboxy-4-methylthiazol-5(2H)-ylidene]ethyl phosphate + Sulfur-carrier protein + 2 H2O (R10247, EC 2.8.1.10). Catalysed by thiazole synthase: thiG (Fuma_06564).
(5) 2-[(2R,5Z)-2-Carboxy-4-methylthiazol-5(2H)-ylidene]ethyl phosphate => 2-(2-Carboxy-4-methylthiazol-5-yl)ethyl phosphate. Reaction R09977. No gene is listed for this step.
(6) New starting compound: Aminoimidazole ribotide => 4-Amino-2-methyl-5-(phosphooxymethyl)pyrimidine. Aminoimidazole ribotide + S-Adenosyl-L-methionine <=> 4-Amino-2-methyl-5-(phosphooxymethyl)pyrimidine + 5'-Deoxyadenosine + L-Methionine + Formate + CO (R03472, EC 4.1.99.17). Catalysed by phosphomethylpyrimidine synthase: thiC (Fuma_00323).
(7) 4-Amino-2-methyl-5-(phosphooxymethyl)pyrimidine => 4-Amino-5-hydroxymethyl-2-methylpyrimidine diphosphate. Reaction R04509. No gene is listed for this step.
(8) 4-Amino-5-hydroxymethyl-2-methylpyrimidine diphosphate + 2-(2-Carboxy-4-methylthiazol-5-yl)ethyl phosphate => Thiamin monophosphate. 4-Amino-5-hydroxymethyl-2-methylpyrimidine diphosphate + 2-(2-Carboxy-4-methylthiazol-5-yl)ethyl phosphate <=> Thiamin monophosphate + Diphosphate + CO2 (R10712, EC 2.5.1.3). Catalysed by thiamine-phosphate pyrophosphorylase: thiE (Fuma_00374).
(9) Thiamin monophosphate => Thiamin diphosphate. ATP + Thiamin monophosphate <=> ADP + Thiamin diphosphate (R00617, EC 2.7.4.16). Catalysed by thiamine-monophosphate kinase: thiL_1 (Fuma_00694), thiL_2 (Fuma_04028).

Reaction sequence 17 (genes listed for only part of it)
(1) L-Valine <=> 3-Methyl-2-oxobutanoic acid. L-Valine + 2-Oxoglutarate <=> 3-Methyl-2-oxobutanoic acid + L-Glutamate (R01214, EC 2.6.1.42). Catalysed by branched-chain amino acid aminotransferase: ilvE_1 (Fuma_00040), dat_1 (Fuma_00862), dat_2 (Fuma_00866), ilvE_2 (Fuma_05802).
(2) 3-Methyl-2-oxobutanoic acid => 2-Dehydropantoate. 5,10-Methylenetetrahydrofolate + 3-Methyl-2-oxobutanoic acid + H2O <=> Tetrahydrofolate + 2-Dehydropantoate (R01226, EC 2.1.2.11). Catalysed by 3-methyl-2-oxobutanoate hydroxymethyltransferase: panB (Fuma_06371).
(3) 2-Dehydropantoate => (R)-Pantoate. Reaction R02472. No gene is listed for this step.
(4) New starting compound: L-Aspartate => beta-Alanine. L-Aspartate <=> beta-Alanine + CO2 (R00489, EC 4.1.1.11). Catalysed by aspartate 1-decarboxylase: panD (Fuma_04822).
(5) (R)-Pantoate + beta-Alanine => Pantothenate. ATP + (R)-Pantoate + beta-Alanine <=> AMP + Diphosphate + Pantothenate (R02473, EC 6.3.2.1). Catalysed by pantoate--beta-alanine ligase: panC (Fuma_05283).

Reaction sequence 18 (genes listed for only part of it)
(1) D-Glyceraldehyde 3-phosphate => (5-Formylfuran-3-yl)methyl phosphate. (5-Formylfuran-3-yl)methyl phosphate + Orthophosphate + 2 H2O <=> 2 D-Glyceraldehyde 3-phosphate (R10935, EC 4.2.3.153). Catalysed by (5-formylfuran-3-yl)methyl phosphate synthase: Fuma_01086.
(2) (5-Formylfuran-3-yl)methyl phosphate => [5-(Aminomethyl)furan-3-yl]methyl phosphate. Reaction R11038. No gene is listed for this step.
(3) [5-(Aminomethyl)furan-3-yl]methyl phosphate => [5-(Aminomethyl)furan-3-yl]methyl diphosphate. [5-(Aminomethyl)furan-3-yl]methyl phosphate + ATP <=> [5-(Aminomethyl)furan-3-yl]methyl diphosphate + ADP (R11039, EC 2.7.4.31). Catalysed by 5-(aminomethyl)-3-furanmethanol phosphate kinase: Fuma_01645.
(4) New starting compound: L-Tyrosine => Tyramine. Reaction R00736. No gene is listed for this step.
(5) Tyramine => gamma-Glutamyltyramine. ATP + Tyramine + L-Glutamate <=> ADP + Orthophosphate + gamma-Glutamyltyramine (R10902, EC 6.3.4.24). Catalysed by tyramine---L-glutamate ligase: Fuma_03108.
(6) [5-(Aminomethyl)furan-3-yl]methyl diphosphate + gamma-Glutamyltyramine => (4-{4-[2-(gamma-L-Glutamylamino)ethyl]phenoxymethyl}furan-2-yl)methanamine. [5-(Aminomethyl)furan-3-yl]methyl diphosphate + gamma-Glutamyltyramine <=> (4-{4-[2-(gamma-L-Glutamylamino)ethyl]phenoxymethyl}furan-2-yl)methanamine + Diphosphate (R11040, EC 2.5.1.131). Catalysed by (4-(4-[2-(gamma-L-glutamylamino)ethyl]phenoxymethyl)furan-2-yl)methanamine synthase: Fuma_00148.

Reaction sequence 19 (genes listed for only part of it)
(1) Tetrahydrofolate => 5,10-Methylenetetrahydrofolate. 5,10-Methylenetetrahydrofolate + Glycine + H2O <=> Tetrahydrofolate + L-Serine (R00945, EC 2.1.2.1). Catalysed by glycine hydroxymethyltransferase: glyA (Fuma_02162).
(2) 5,10-Methylenetetrahydrofolate <=> 5,10-Methenyltetrahydrofolate. 5,10-Methylenetetrahydrofolate + NADP+ <=> 5,10-Methenyltetrahydrofolate + NADPH (R01220, EC 1.5.1.5). Catalysed by methylenetetrahydrofolate/methylenetetrahydromethanopterin dehydrogenase (NADP+): mtdA (Fuma_03860); methylenetetrahydrofolate dehydrogenase (NADP+) / methenyltetrahydrofolate cyclohydrolase: folD (Fuma_04515).
(3) 5,10-Methenyltetrahydrofolate <=> 10-Formyltetrahydrofolate. 5,10-Methenyltetrahydrofolate + H2O <=> 10-Formyltetrahydrofolate + H+ (R01655, EC 3.5.4.9). Catalysed by methylenetetrahydrofolate dehydrogenase (NADP+) / methenyltetrahydrofolate cyclohydrolase: folD.
(4) 10-Formyltetrahydrofolate => Tetrahydrofolate. Reaction R00943. No gene is listed for this step.

Further reactions
- Demethylmenaquinol => Menaquinol. Demethylmenaquinol + S-Adenosyl-L-methionine <=> Menaquinol + S-Adenosyl-L-homocysteine (R09736, EC 2.1.1.163). Catalysed by demethylmenaquinone methyltransferase / 2-methoxy-6-polyprenyl-1,4-benzoquinol methylase: ubiE_3 (Fuma_03644).
- 4-Hydroxybenzoate + all-trans-Polyprenyl diphosphate => 4-Hydroxy-3-polyprenylbenzoate. all-trans-Polyprenyl diphosphate + 4-Hydroxybenzoate <=> 4-Hydroxy-3-polyprenylbenzoate + Diphosphate (R05000, EC 2.5.1.39). Catalysed by 4-hydroxybenzoate polyprenyltransferase: ubiA (Fuma_00538).
- 4-Hydroxy-3-polyprenylbenzoate => 2-Polyprenylphenol. 2-Polyprenylphenol + CO2 <=> 4-Hydroxy-3-polyprenylbenzoate (R04985, EC 4.1.1.98). Catalysed by 4-hydroxy-3-polyprenylbenzoate decarboxylase: Fuma_00746; flavin prenyltransferase: Fuma_01986.
- 2-Methoxy-6-all-trans-polyprenyl-1,4-benzoquinol => 5-Methoxy-2-methyl-3-(all-trans-polyprenyl)benzene-1,4-diol. S-Adenosyl-L-methionine + 2-Methoxy-6-all-trans-polyprenyl-1,4-benzoquinol <=> S-Adenosyl-L-homocysteine + 5-Methoxy-2-methyl-3-(all-trans-polyprenyl)benzene-1,4-diol (R09737, EC 2.1.1.201). Catalysed by demethylmenaquinone methyltransferase / 2-methoxy-6-polyprenyl-1,4-benzoquinol methylase: ubiE_3.
- Cob(II)yrinate a,c diamide => Adenosyl cobyrinate a,c diamide. 2 ATP + 2 Cob(II)yrinate a,c diamide + [Reduced NADPH---hemoprotein reductase] <=> 2 Triphosphate + 2 Adenosyl cobyrinate a,c diamide + [Oxidized NADPH---hemoprotein reductase] (R12184, EC 2.5.1.17). Catalysed by cob(I)alamin adenosyltransferase: Fuma_06580.
- D-Fructose 6-phosphate => D-Mannose 6-phosphate. D-Mannose 6-phosphate <=> D-Fructose 6-phosphate (R00772, EC 5.3.1.8). Catalysed by mannose-6-phosphate isomerase: gmuF (Fuma_01715).
- 7,8-Dihydroneopterin => 6-(Hydroxymethyl)-7,8-dihydropterin. 7,8-Dihydroneopterin <=> Glycolaldehyde + 6-(Hydroxymethyl)-7,8-dihydropterin (R03504, EC 4.1.2.25). Catalysed by dihydroneopterin aldolase / 2-amino-4-hydroxy-6-hydroxymethyldihydropteridine diphosphokinase: sulD (Fuma_06393).
- 6-(Hydroxymethyl)-7,8-dihydropterin => Dihydropteroate. 6-(Hydroxymethyl)-7,8-dihydropterin + 4-Aminobenzoate <=> Dihydropteroate + H2O (R03066, EC 2.5.1.15). Catalysed by dihydropteroate synthase: folP (Fuma_01085).
- 6-Hydroxymethyl-7,8-dihydropterin diphosphate => Dihydropteroate. 6-Hydroxymethyl-7,8-dihydropterin diphosphate + 4-Aminobenzoate <=> Diphosphate + Dihydropteroate (R03067, EC 2.5.1.15). Catalysed by dihydropteroate synthase: folP.
- Dihydropteroate => Dihydrofolate. ATP + Dihydropteroate + L-Glutamate <=> ADP + Orthophosphate + Dihydrofolate (R02237, EC 6.3.2.12, 6.3.2.17). Catalysed by dihydrofolate synthase / folylpolyglutamate synthase: fgs (Fuma_00885).
- D-Glucose 1-phosphate => UDP-glucose. UTP + D-Glucose 1-phosphate <=> Diphosphate + UDP-glucose (R00289, EC 2.7.7.9). Catalysed by UTP--glucose-1-phosphate uridylyltransferase: gtaB (Fuma_00678).
- UDP-glucose => UDP-glucuronate. UDP-glucose + H2O + 2 NAD+ <=> UDP-glucuronate + 2 NADH + 2 H+ (R00286, EC 1.1.1.22). Catalysed by UDPglucose 6-dehydrogenase: tuaD (Fuma_04754).
- L-Gulonate => L-Gulono-1,4-lactone. L-Gulono-1,4-lactone + H2O <=> L-Gulonate (R02933, EC 3.1.1.17). Catalysed by gluconolactonase: gnl_1 (Fuma_00039), gnl_3 (Fuma_05445), gnl_4 (Fuma_06428).
- 2-Oxo-3-hydroxy-4-phosphobutanoate <=> O-Phospho-4-hydroxy-L-threonine. O-Phospho-4-hydroxy-L-threonine + 2-Oxoglutarate <=> 2-Oxo-3-hydroxy-4-phosphobutanoate + L-Glutamate (R05085, EC 2.6.1.52). Catalysed by phosphoserine aminotransferase: serC (Fuma_05475).
- 3-Amino-2-oxopropyl phosphate => Pyridoxine phosphate. 3-Amino-2-oxopropyl phosphate + 1-Deoxy-D-xylulose 5-phosphate <=> Pyridoxine phosphate + Orthophosphate + 2 H2O (R05838, EC 2.6.99.2). Catalysed by pyridoxine 5-phosphate synthase: pdxJ (Fuma_04904).
- Pyridoxine phosphate => Pyridoxal phosphate. Pyridoxine phosphate + Oxygen <=> Hydrogen peroxide + Pyridoxal phosphate (R00278, EC 1.4.3.5). Catalysed by pyridoxamine 5'-phosphate oxidase: Fuma_01003.
- Thiamin monophosphate => Thiamine. Thiamin monophosphate + H2O <=> Thiamine + Orthophosphate (R02135, EC 3.1.3.1). Catalysed by alkaline phosphatase: phoA (Fuma_04401).
- (2R)-O-Phospho-3-sulfolactate => (2R)-3-Sulfolactate. (2R)-O-Phospho-3-sulfolactate + H2O <=> (2R)-3-Sulfolactate + Orthophosphate (R05789, EC 3.1.3.71). Catalysed by 2-phosphosulfolactate phosphatase: comB (Fuma_03608).
- 3-Aminopropanal => beta-Alanine. 3-Aminopropanal + NAD+ + H2O <=> beta-Alanine + NADH + H+ (R00904, EC 1.2.1.3). Catalysed by aldehyde dehydrogenase (NAD+): betB_2 (Fuma_04383).
- 8-Amino-7-(carboxyamino)nonanoate => Dethiobiotin. 8-Amino-7-(carboxyamino)nonanoate + ATP <=> Dethiobiotin + ADP + Orthophosphate (R12934, EC 6.3.3.3). Catalysed by dethiobiotin synthetase: bioD.
- 2-Methyl-6-solanyl-1,4-benzoquinol => Plastoquinol-9. S-Adenosyl-L-methionine + 2-Methyl-6-solanyl-1,4-benzoquinol <=> S-Adenosyl-L-homocysteine + Plastoquinol-9 (R10709, EC 2.1.1.295). Catalysed by MPBQ/MSBQ methyltransferase: rebM (Fuma_01242).
- 7,8-Dihydroneopterin 3'-triphosphate => 7,8-Dihydroneopterin. 7,8-Dihydroneopterin 3'-triphosphate + 3 H2O <=> 7,8-Dihydroneopterin + 3 Orthophosphate (R04620, EC 3.1.3.1). Catalysed by alkaline phosphatase: phoA; alkaline phosphatase D: phoD_1 (Fuma_00998), Fuma_01054, phoD_2 (Fuma_04381), Fuma_05629, phoD_3 (Fuma_06660).
- Chorismate => 4-Amino-4-deoxychorismate. Chorismate + L-Glutamine <=> 4-Amino-4-deoxychorismate + L-Glutamate (R01716, EC 2.6.1.85). Catalysed by para-aminobenzoate synthetase component II: trpG (Fuma_03223); para-aminobenzoate synthetase component I: pabB (Fuma_05320).
- 2-Methyl-6-phytylquinol => 2,3-Dimethyl-5-phytylquinol. 2-Methyl-6-phytylquinol + S-Adenosyl-L-methionine <=> 2,3-Dimethyl-5-phytylquinol + S-Adenosyl-L-homocysteine (R07501, EC 2.1.1.295). Catalysed by MPBQ/MSBQ methyltransferase: rebM.
- Heme => Heme O. Heme + H2O + trans,trans-Farnesyl diphosphate <=> Heme O + Diphosphate (R07411, EC 2.5.1.141). Catalysed by heme o synthase: ctaB (Fuma_03683).
- Heme O => Heme A. Heme O + H2O + 2 Acceptor <=> Heme A + 2 Reduced acceptor (R07412, EC 1.17.99.9). Catalysed by heme a synthase: Fuma_03684.
- GTP => 7,8-Dihydroneopterin 3'-triphosphate. GTP + H2O <=> 7,8-Dihydroneopterin 3'-triphosphate + Formate (R00424, EC 3.5.4.16). Catalysed by GTP cyclohydrolase IA: folE (Fuma_04984).
- 7,8-Dihydroneopterin 3'-triphosphate => 6-Pyruvoyltetrahydropterin. 7,8-Dihydroneopterin 3'-triphosphate <=> 6-Pyruvoyltetrahydropterin + Triphosphate (R04286, EC 4.2.3.12). Catalysed by 6-pyruvoyltetrahydropterin/6-carboxytetrahydropterin synthase: Fuma_02388, Fuma_03437.
- 4-Methyl-5-(2-phosphooxyethyl)thiazole + 4-Amino-5-hydroxymethyl-2-methylpyrimidine diphosphate => Thiamin monophosphate. 4-Amino-5-hydroxymethyl-2-methylpyrimidine diphosphate + 4-Methyl-5-(2-phosphooxyethyl)thiazole <=> Diphosphate + Thiamin monophosphate (R03223, EC 2.5.1.3). Catalysed by thiamine-phosphate pyrophosphorylase: thiE.
- NAD+ => NADP+. ATP + NAD+ <=> ADP + NADP+ (R00104, EC 2.7.1.23). Catalysed by NAD+ kinase: ppnK (Fuma_00613).
- Tetrahydrofolate <=> THF-L-glutamate. ATP + Tetrahydrofolate + L-Glutamate <=> ADP + Orthophosphate + THF-L-glutamate (R00942, EC 6.3.2.17). Catalysed by dihydrofolate synthase / folylpolyglutamate synthase: fgs.
- UDP-glucuronate <=> UDP-D-galacturonate (R01385, EC 5.1.3.6). Catalysed by UDP-glucuronate 4-epimerase: rffG_1 (Fuma_03179).
- Enzyme N6-(dihydrolipoyl)lysine <=> Enzyme N6-(lipoyl)lysine. Enzyme N6-(dihydrolipoyl)lysine + NAD+ <=> Enzyme N6-(lipoyl)lysine + NADH + H+ (R07618, EC 1.8.1.4). Catalysed by dihydrolipoyl dehydrogenase: lpdA (Fuma_00597), Fuma_06674.
- L-Methionine => S-Adenosyl-L-methionine. Orthophosphate + Diphosphate + S-Adenosyl-L-methionine <=> ATP + L-Methionine + H2O (R00177, EC 2.5.1.6). Catalysed by S-adenosylmethionine synthetase: metK (Fuma_06622).
- Cob(I)alamin => Cobamide coenzyme. ATP + Cob(I)alamin <=> Triphosphate + Cobamide coenzyme (R01492, EC 2.5.1.17). Catalysed by cob(I)alamin adenosyltransferase: Fuma_06580.
- 5,6,7,8-Tetrahydromethanopterin => Tetrahydrosarcinapterin. ATP + 5,6,7,8-Tetrahydromethanopterin + L-Glutamate <=> ADP + Orthophosphate + Tetrahydrosarcinapterin (R09594, EC 6.3.2.33). Catalysed by tetrahydromethanopterin:alpha-L-glutamate ligase: lysX_1 (Fuma_00365).
- L-Cysteine => [Enzyme]-S-sulfanylcysteine. [Enzyme]-cysteine + L-Cysteine <=> [Enzyme]-S-sulfanylcysteine + L-Alanine (R07460, EC 2.8.1.7). Catalysed by cysteine desulfurase: nifS (Fuma_04208).
- THF-polyglutamate <=> THF-polyglutamate. ATP + THF-polyglutamate(n) + L-Glutamate <=> ADP + Orthophosphate + THF-polyglutamate(n+1) (R04241, EC 6.3.2.17). Catalysed by dihydrofolate synthase / folylpolyglutamate synthase: fgs.

This pathway is Biosynthesis of cofactors - Fuerstiella marisgermanici.
KEGG pathway fmr01240
Class: Pathway map

Modules complete in this genome
- Adenine ribonucleotide biosynthesis, IMP => ADP,ATP (M00049)
- Pyrimidine ribonucleotide biosynthesis, UMP => UDP/UTP,CDP/CTP (M00052)
- NAD biosynthesis, aspartate => quinolinate => NAD (M00115)
- Glutathione biosynthesis, glutamate => glutathione (M00118)
- Coenzyme A biosynthesis, pantothenate => CoA (M00120)
- Biotin biosynthesis, pimeloyl-ACP/CoA => biotin (M00123)
- Lipoic acid biosynthesis, plants and bacteria, octanoyl-ACP => dihydrolipoyl-E2/H (M00881)
- Molybdenum cofactor biosynthesis, GTP => molybdenum cofactor (M00880)
- Heme biosynthesis, bacteria, glutamyl-tRNA => coproporphyrin III => heme (M00926)
- Menaquinone biosynthesis, futalosine pathway (M00930)
